Protein export - Chlamydia psittaci M56
KEGG pathway cpsm03060
Organism: Chlamydia psittaci M56 (Prokaryotes > Bacteria > Chlamydiota > Chlamydia)
Genes are placed on KEGG's reference pathway by orthology. The organism may not use every step.
Class: Genetic Information Processing > Folding, sorting and degradation

Genes
- secY (B602_0124): preprotein translocase subunit secY [K03076]
- secE (B602_0748): preprotein translocase, SecE subunit [K03073]
- secG (B602_0342): preprotein translocase, SecG subunit [K03075]
- secD (B602_0202): protein-export membrane protein SecD [K12257]
- yajC (B602_0941): preprotein translocase, YajC subunit [K03210]
- B602_0514: 60Kd inner membrane family protein [K03217]
- secA (B602_0996): preprotein translocase, SecA subunit [K03070; EC 7.4.2.8]
- ffh (B602_0709): signal recognition particle protein [K03106; EC 3.6.5.4]
- ftsY (B602_0842): signal recognition particle-docking protein FtsY [K03110]
- lepB (B602_0714): signal peptidase I [K03100; EC 3.4.21.89]
- lspA (B602_0237): signal peptidase II [K03101; EC 3.4.23.36]
